One subsystem of AGORA2 Salmonella enterica subsp enterica serovar Gallinarum pullorum str RKS5078, a genome-scale metabolic model of Salmonella enterica subsp enterica serovar Gallinarum pullorum str RKS5078, version 2.01: 9 reactions and 12 genes.

1. Acetyl Coenzyme A C-Acetyltransferase, EC 2.3.1.9
   2 Acetyl-CoA ⇌ Acetoacetyl-CoA + CoA  (cytosol)
   Genes: (SPUL_RS16740 or SPUL_RS02395) or (SPUL_RS02395 or SPUL_RS16740 or SPUL_RS14655)

2. anthranilate synthase, EC 4.1.3.27
   chorismate + L-glutamine → anthranilate + L-glutamate + H+ + Pyruvate  (cytosol)
   Genes: 1081093.3.1576_1.peg or 1081093.3.1577_1.peg or 1081093.3.1578_2_5.peg

3. anthranilate phosphoribosyltransferase, EC 2.4.2.18
   anthranilate + 5-Phospho-alpha-D-ribose 1-diphosphate → Diphosphate + N-(5-Phospho-D-ribosyl)anthranilate  (cytosol)
   Genes: 1081093.3.1578_2_5.peg

4. phosphoribosylanthranilate isomerase, EC 5.3.1.24
   N-(5-Phospho-D-ribosyl)anthranilate ⇌ 1-(2-Carboxyphenylamino)-1-deoxy-D-ribulose 5-phosphate  (cytosol)
   Genes: 1081093.3.1579_9_6.peg

5. indole-3-glycerol-phosphate synthase, EC 4.1.1.48
   1-(2-Carboxyphenylamino)-1-deoxy-D-ribulose 5-phosphate + H+ → C-(3-Indolyl)-glycerol 3-phosphate + CO2 + H2O  (cytosol)
   Genes: 1081093.3.1579_9_6.peg

6. tryptophan synthase (indoleglycerol phosphate), EC 4.2.1.20
   C-(3-Indolyl)-glycerol 3-phosphate + L-serine → Glyceraldehyde 3-phosphate + H2O + L-tryptophan  (cytosol)
   Genes: 1081093.3.1580_11.peg or 1081093.3.1581_10.peg

7. (1S,2R)-1-C-(indol-3-yl)glycerol 3-phosphate, EC 4.2.1.20
   C-(3-Indolyl)-glycerol 3-phosphate ⇌ Glyceraldehyde 3-phosphate + Indole  (cytosol)
   Genes: SPUL_RS07445 and SPUL_RS07450

8. tryptophan synthase (indole), EC 4.2.1.122, 4.2.1.20
   Indole + L-serine → H2O + L-tryptophan  (cytosol)
   Genes: SPUL_RS07450 and SPUL_RS07445

9. anthranilate synthase 2, EC 4.1.3.27
   chorismate + Ammonium → anthranilate + H2O + H+ + Pyruvate  (cytosol)
   Genes: SPUL_RS07435 and unknown gene

Genes: SPUL_RS16740, SPUL_RS02395, SPUL_RS14655, 1081093.3.1578_2_5.peg, 1081093.3.1576_1.peg, 1081093.3.1577_1.peg, SPUL_RS07435, 1081093.3.1579_9_6.peg, 1081093.3.1580_11.peg, 1081093.3.1581_10.peg, SPUL_RS07450, SPUL_RS07445

Subsystem: Tryptophan metabolism